Pathway: Biosynthesis of secondary metabolites - Microcella alkaliphila (part 2 of 2)
KEGG pathway malk01110
Organism: Microcella alkaliphila (Prokaryotes > Bacteria > Actinomycetota > Microcella)
Projected from a reference pathway through KEGG orthologs, so not all of it need apply to this organism.

Further reactions
  Propanoyl-CoA + Acetyl-CoA <=> 2-Methylacetoacetyl-CoA. Propanoyl-CoA + Acetyl-CoA <=> CoA + 2-Methylacetoacetyl-CoA (R00927, EC 2.3.1.16). Catalysed by acetyl-CoA acyltransferase: fadA.
  cis-beta-D-Glucosyl-2-hydroxycinnamate <=> cis-2-Hydroxycinnamate. cis-beta-D-Glucosyl-2-hydroxycinnamate + H2O <=> cis-2-Hydroxycinnamate + D-Glucose (R04998, EC 3.2.1.21). Catalysed by beta-glucosidase: bglC (MalAC0309_0401), bglJ (MalAC0309_2527).
  Acetaldehyde <=> Acetate. Acetaldehyde + NADP+ + H2O <=> Acetate + NADPH + H+ (R00711, EC 1.2.1.-). Catalysed by aldehyde dehydrogenase: MalAC0309_1663.
  Malonyl-CoA <=> Dodecanoyl-[acyl-carrier protein]. Malonyl-CoA + Acetyl-CoA <=> Dodecanoyl-[acyl-carrier protein] (R11671). Catalysed by 3-oxoacyl-[acyl-carrier protein] reductase: fabG (MalAC0309_1493); [acyl-carrier-protein] S-malonyltransferase: fabD.
  L-Aspartate <=> Oxaloacetate. L-Aspartate + 2-Oxoglutarate <=> Oxaloacetate + L-Glutamate (R00355, EC 2.6.1.1). Catalysed by aspartate aminotransferase: aspC.
  Phosphoenolpyruvate + Glycerone <=> Pyruvate + Glycerone phosphate (R01012, EC 2.7.1.121). Catalysed by phosphoenolpyruvate---glycerone phosphotransferase subunit DhaK: MalAC0309_0565, MalAC0309_2304.
  Pyruvate <=> Phosphoenolpyruvate. ATP + Pyruvate <=> ADP + Phosphoenolpyruvate (R00200, EC 2.7.1.40). Catalysed by pyruvate kinase: MalAC0309_1437.
  Pyruvate <=> Acetyl-CoA. Pyruvate + CoA + NAD+ <=> Acetyl-CoA + CO2 + NADH + H+ (R00209, EC 1.2.1.104). Catalysed by pyruvate dehydrogenase E1 component: MalAC0309_1655; dihydrolipoyl dehydrogenase: MalAC0309_1323; pyruvate dehydrogenase E2 component (dihydrolipoyllysine-residue acetyltransferase): sucB (MalAC0309_1322), MalAC0309_2384.
  Oxaloacetate <=> Phosphoenolpyruvate. GTP + Oxaloacetate <=> GDP + Phosphoenolpyruvate + CO2 (R00431, EC 4.1.1.32). Catalysed by phosphoenolpyruvate carboxykinase (GTP): MalAC0309_1870.
  Oxaloacetate <=> Phosphoenolpyruvate. ITP + Oxaloacetate <=> IDP + Phosphoenolpyruvate + CO2 (R00726, EC 4.1.1.32). Catalysed by phosphoenolpyruvate carboxykinase (GTP): MalAC0309_1870.
  L-Tyrosine <=> 3-(4-Hydroxyphenyl)pyruvate. L-Tyrosine + 2-Oxoglutarate <=> 3-(4-Hydroxyphenyl)pyruvate + L-Glutamate (R00734, EC 2.6.1.1, 2.6.1.9). Catalysed by aspartate aminotransferase: aspC; histidinol-phosphate aminotransferase: hisC2, hisC1.
  Isopentenyl diphosphate + Geranyl diphosphate <=> 2-cis,6-trans-Farnesyl diphosphate. Geranyl diphosphate + Isopentenyl diphosphate <=> 2-cis,6-trans-Farnesyl diphosphate + Diphosphate (R08528, EC 2.5.1.68). Catalysed by short-chain Z-isoprenyl diphosphate synthase: uppS (MalAC0309_0857).
  Dimethylallyl diphosphate <=> tRNA containing 6-isopentenyladenosine. Dimethylallyl diphosphate + tRNA adenine <=> Diphosphate + tRNA containing 6-isopentenyladenosine (R01122, EC 2.5.1.75). Catalysed by tRNA dimethylallyltransferase: miaA (MalAC0309_1116).
  Dimethylallyl diphosphate <=> 1-Hydroxy-2-methyl-2-butenyl 4-diphosphate. Dimethylallyl diphosphate + 2 Oxidized ferredoxin + H2O <=> 1-Hydroxy-2-methyl-2-butenyl 4-diphosphate + 2 Reduced ferredoxin + 2 H+ (R08210, EC 1.17.7.4). Catalysed by 4-hydroxy-3-methylbut-2-en-1-yl diphosphate reductase: MalAC0309_0871.
  Menaquinone <=> Menaquinol. Menaquinone + H+ + NADH <=> Menaquinol + NAD+ (R02964, EC 1.6.5.2). Catalysed by NAD(P)H dehydrogenase (quinone): MalAC0309_2107.
  Phylloquinol <=> Phylloquinone. Phylloquinone + NADH + H+ <=> Phylloquinol + NAD+ (R03816, EC 1.6.5.2). Catalysed by NAD(P)H dehydrogenase (quinone): MalAC0309_2107.
  2-Oxoglutarate <=> Succinyl-CoA. 2-Oxoglutarate + CoA + NAD+ <=> Succinyl-CoA + CO2 + NADH + H+ (R08549, EC 1.2.1.105). Catalysed by dihydrolipoyl dehydrogenase: MalAC0309_1323; multifunctional 2-oxoglutarate metabolism enzyme: kgd (MalAC0309_2119).
  L-Glutamate <=> 2-Oxoglutarate. 2 L-Glutamate + NADP+ <=> L-Glutamine + 2-Oxoglutarate + NADPH + H+ (R00114, EC 1.4.1.13). Catalysed by glutamate synthase (NADPH) large chain: gltB (MalAC0309_1435); glutamate synthase (NADPH) small chain: gltD (MalAC0309_1436).
  L-Glutamate <=> L-Glutamyl 5-phosphate. ATP + L-Glutamate <=> ADP + L-Glutamyl 5-phosphate (R00239, EC 2.7.2.11). Catalysed by glutamate 5-kinase: proB (MalAC0309_1043).
  L-Glutamate <=> N-Acetyl-L-glutamate. Acetyl-CoA + L-Glutamate <=> CoA + N-Acetyl-L-glutamate (R00259, EC 2.3.1.1). Catalysed by amino-acid N-acetyltransferase: MalAC0309_2660; glutamate N-acetyltransferase / amino-acid N-acetyltransferase: MalAC0309_1143.
  N-Acetyl-L-glutamate <=> N-Acetyl-L-glutamate 5-phosphate. ATP + N-Acetyl-L-glutamate <=> ADP + N-Acetyl-L-glutamate 5-phosphate (R02649, EC 2.7.2.8). Catalysed by acetylglutamate kinase: argB (MalAC0309_1144).
  Uroporphyrinogen I <=> Coproporphyrinogen I. Uroporphyrinogen I <=> Coproporphyrinogen I + 4 CO2 (R04972, EC 4.1.1.37). Catalysed by uroporphyrinogen decarboxylase: hemE.
  Coproporphyrinogen III <=> Coproporphyrin III. Coproporphyrinogen III + 3 Oxygen <=> Coproporphyrin III + 3 Hydrogen peroxide (R04178, EC 1.3.3.15). Catalysed by protoporphyrinogen/coproporphyrinogen III oxidase: MalAC0309_0266.
  Heme <=> Heme O. Heme + H2O + trans,trans-Farnesyl diphosphate <=> Heme O + Diphosphate (R07411, EC 2.5.1.141). Catalysed by heme o synthase: ctaB (MalAC0309_1481).
  Heme O <=> Heme A. Heme O + H2O + 2 Acceptor <=> Heme A + 2 Reduced acceptor (R07412, EC 1.17.99.9). Catalysed by heme a synthase: ctaA (MalAC0309_1482).
  Heme <=> Biliverdin. Heme + 6 Reduced ferredoxin + 3 Oxygen + 6 H+ <=> Biliverdin + Fe2+ + CO + 6 Oxidized ferredoxin + 3 H2O (R11579, EC 1.14.15.20). Catalysed by heme oxygenase (biliverdin-producing, ferredoxin): hmuO (MalAC0309_0627).
  3-Phospho-D-glycerate <=> 3-Phospho-D-glyceroyl phosphate. ATP + 3-Phospho-D-glycerate <=> ADP + 3-Phospho-D-glyceroyl phosphate (R01512, EC 2.7.2.3). Catalysed by phosphoglycerate kinase: pgk (MalAC0309_1471).
  3-Phospho-D-glycerate <=> 3-Phosphonooxypyruvate. 3-Phospho-D-glycerate + NAD+ <=> 3-Phosphonooxypyruvate + NADH + H+ (R01513, EC 1.1.1.95). Catalysed by D-3-phosphoglycerate dehydrogenase / 2-oxoglutarate reductase: MalAC0309_2198.
  L-Serine <=> Pyruvate. L-Serine <=> Pyruvate + Ammonia (R00220, EC 4.3.1.17, 4.3.1.19). Catalysed by L-serine dehydratase: sdaA (MalAC0309_0822); threonine dehydratase: ilvA (MalAC0309_0852).
  L-Serine <=> O-Phospho-L-serine. O-Phospho-L-serine + H2O <=> L-Serine + Orthophosphate (R00582, EC 3.1.3.3). Catalysed by phosphoserine phosphatase: serB (MalAC0309_1494).
  O-Phospho-L-serine <=> 3-Phosphonooxypyruvate. O-Phospho-L-serine + 2-Oxoglutarate <=> 3-Phosphonooxypyruvate + L-Glutamate (R04173, EC 2.6.1.52). Catalysed by phosphoserine aminotransferase: serC (MalAC0309_0638).
  L-Serine <=> L-Cysteine. L-Serine + Hydrogen sulfide <=> L-Cysteine + H2O (R00891, EC 4.2.1.22). Catalysed by cystathionine beta-synthase: MalAC0309_2536.
  L-Serine <=> L-Cystathionine. L-Serine + L-Homocysteine <=> L-Cystathionine + H2O (R01290, EC 4.2.1.22). Catalysed by cystathionine beta-synthase: MalAC0309_2536.
  L-Cystathionine <=> L-Homocysteine. L-Cystathionine + H2O <=> L-Homocysteine + Ammonia + Pyruvate (R01286, EC 4.4.1.13). Catalysed by cysteine-S-conjugate beta-lyase: MalAC0309_0406.
  2-(2'-Methylthio)ethylmalic acid <=> 3-(2'-Methylthio)ethylmalic acid (R08620, EC 4.2.1.170). Catalysed by 3-isopropylmalate/(R)-2-methylmalate dehydratase large subunit: MalAC0309_0947.
  2-Oxo-5-methylthiopentanoic acid <=> Homomethionine. 2-Oxo-5-methylthiopentanoic acid + L-Amino acid <=> Homomethionine + 2-Oxo acid (R08622, EC 2.6.1.-). Catalysed by branched-chain amino acid aminotransferase: MalAC0309_2193.
  L-Homocysteine <=> L-Methionine. S-Methyl-L-methionine + L-Homocysteine <=> 2 L-Methionine (R11063, EC 2.1.1.10). Catalysed by homocysteine S-methyltransferase: MalAC0309_1789.
  D-Glycerate <=> 2-Phospho-D-glycerate. D-Glycerate + ATP <=> 2-Phospho-D-glycerate + ADP (R08572, EC 2.7.1.165). Catalysed by glycerate 2-kinase: MalAC0309_0093, MalAC0309_2509.
  2-Phospho-D-glycerate <=> Phosphoenolpyruvate. 2-Phospho-D-glycerate <=> Phosphoenolpyruvate + H2O (R00658, EC 4.2.1.11). Catalysed by enolase 1/2/3: eno (MalAC0309_0841).
  2-Phospho-D-glycerate <=> 3-Phospho-D-glycerate (R01518, EC 5.4.2.11). Catalysed by 2,3-bisphosphoglycerate-dependent phosphoglycerate mutase: gpm (MalAC0309_2406).
  Ammonia <=> L-Glutamine. L-Glutamine + H2O <=> L-Glutamate + Ammonia (R00256, EC 3.5.1.2, 6.3.5.5). Catalysed by glutaminase: MalAC0309_2663; carbamoyl-phosphate synthase large subunit: MalAC0309_1413; carbamoyl-phosphate synthase small subunit: MalAC0309_1412; phosphoribosylformylglycinamidine synthase subunit PurQ / glutaminase: purQ (MalAC0309_0037).
  L-Proline <=> (S)-1-Pyrroline-5-carboxylate. L-Proline + NAD+ <=> (S)-1-Pyrroline-5-carboxylate + NADH + H+ (R01248, EC 1.5.1.2). Catalysed by pyrroline-5-carboxylate reductase: proC (MalAC0309_0440).
  L-Proline <=> (S)-1-Pyrroline-5-carboxylate. L-Proline + NADP+ <=> (S)-1-Pyrroline-5-carboxylate + NADPH + H+ (R01251, EC 1.5.1.2). Catalysed by pyrroline-5-carboxylate reductase: proC.
  L-Proline <=> (S)-1-Pyrroline-5-carboxylate. L-Proline + Quinone <=> (S)-1-Pyrroline-5-carboxylate + Hydroquinone (R01253, EC 1.5.5.2). Catalysed by RHH-type transcriptional regulator, proline utilization regulon repressor / proline dehydrogenase / delta 1-pyrroline-5-carboxylate dehydrogenase: MalAC0309_0293.
  ATP + Glycerol <=> ADP + sn-Glycerol 3-phosphate (R00847, EC 2.7.1.30). Catalysed by glycerol kinase: glpK (MalAC0309_2360).
  Links sn-Glycerol 3-phosphate and Glycerol. sn-Glycerol 3-phosphate + H2O <=> Glycerol + Orthophosphate (R00841, EC 3.1.3.21). Catalysed by glycerol-1-phosphatase: MalAC0309_1157.
  Links Glycerol and Glycerone. Glycerol + NAD+ <=> Glycerone + NADH + H+ (R01034, EC 1.1.1.6). Catalysed by glycerol dehydrogenase: MalAC0309_0183.
  Links D-Glyceraldehyde and D-Glycerate. D-Glyceraldehyde + NAD+ + H2O <=> D-Glycerate + NADH + H+ (R01752, EC 1.2.1.3). Catalysed by aldehyde dehydrogenase (NAD+): MalAC0309_1714.
  Phosphatidate <=> CDP-diacylglycerol. CTP + Phosphatidate <=> Diphosphate + CDP-diacylglycerol (R01799, EC 2.7.7.41). Catalysed by phosphatidate cytidylyltransferase: MalAC0309_2027.
  Phosphatidate <=> 1-Acyl-sn-glycerol 3-phosphate. Phosphatidate + CoA <=> 1-Acyl-sn-glycerol 3-phosphate + Acyl-CoA (R02241, EC 2.3.1.51). Catalysed by 1-acyl-sn-glycerol-3-phosphate acyltransferase: plsC (MalAC0309_0950), MalAC0309_1280.
  1,2-Diacyl-sn-glycerol <=> Phosphatidate. ATP + 1,2-Diacyl-sn-glycerol <=> ADP + Phosphatidate (R02240, EC 2.7.1.107). Catalysed by diacylglycerol kinase (ATP): MalAC0309_0943.
  ADP <=> ATP. ATP + NDP <=> ADP + Nucleoside triphosphate (R00331, EC 2.7.4.6). Catalysed by nucleoside-diphosphate kinase: ndk (MalAC0309_2056).
  L-Ornithine <=> L-Glutamate 5-semialdehyde. L-Ornithine + 2-Oxoglutarate <=> L-Glutamate 5-semialdehyde + L-Glutamate (R00667, EC 2.6.1.13). Catalysed by ornithine--oxo-acid transaminase: MalAC0309_0301.
  L-Glutamate 5-semialdehyde <=> L-Glutamyl 5-phosphate. L-Glutamate 5-semialdehyde + Orthophosphate + NADP+ <=> L-Glutamyl 5-phosphate + NADPH + H+ (R03313, EC 1.2.1.41). Catalysed by glutamate-5-semialdehyde dehydrogenase: proA (MalAC0309_1044).
  N-Acetyl-L-glutamate 5-semialdehyde <=> N-Acetyl-L-glutamate 5-phosphate. N-Acetyl-L-glutamate 5-semialdehyde + Orthophosphate + NADP+ <=> N-Acetyl-L-glutamate 5-phosphate + NADPH + H+ (R03443, EC 1.2.1.38). Catalysed by N-acetyl-gamma-glutamyl-phosphate reductase: argC (MalAC0309_1142).
  sn-Glycerol 3-phosphate <=> Glycerone phosphate. sn-Glycerol 3-phosphate + NAD+ <=> Glycerone phosphate + NADH + H+ (R00842, EC 1.1.1.94). Catalysed by glycerol-3-phosphate dehydrogenase (NAD(P)+): gpsA (MalAC0309_0951).
  sn-Glycerol 3-phosphate <=> Glycerone phosphate. sn-Glycerol 3-phosphate + NADP+ <=> Glycerone phosphate + NADPH + H+ (R00844, EC 1.1.1.94). Catalysed by glycerol-3-phosphate dehydrogenase (NAD(P)+): gpsA.
  sn-Glycerol 3-phosphate <=> Glycerone phosphate. sn-Glycerol 3-phosphate + FAD <=> Glycerone phosphate + FADH2 (R00848, EC 1.1.5.3). Catalysed by glycerol-3-phosphate dehydrogenase: MalAC0309_2362.
  D-Ribulose 5-phosphate <=> D-Xylulose 5-phosphate (R01529, EC 5.1.3.1). Catalysed by ribulose-phosphate 3-epimerase: MalAC0309_1422.
  2-Polyprenyl-6-methoxy-1,4-benzoquinone <=> 2-Polyprenyl-3-methyl-6-methoxy-1,4-benzoquinone. 2-Polyprenyl-6-methoxy-1,4-benzoquinone + S-Adenosyl-L-methionine <=> 2-Polyprenyl-3-methyl-6-methoxy-1,4-benzoquinone + S-Adenosyl-L-homocysteine (R08774). Catalysed by demethylmenaquinone methyltransferase / 2-methoxy-6-polyprenyl-1,4-benzoquinol methylase: ubiE.
  D-Fructose 6-phosphate <=> D-Fructose 1,6-bisphosphate. ATP + D-Fructose 6-phosphate <=> ADP + D-Fructose 1,6-bisphosphate (R00756, EC 2.7.1.11). Catalysed by 6-phosphofructokinase 2: MalAC0309_0376; ATP-dependent phosphofructokinase / diphosphate-dependent phosphofructokinase: pfkA (MalAC0309_0284).
  D-Fructose 1,6-bisphosphate <=> Glycerone phosphate + D-Glyceraldehyde 3-phosphate (R01068, EC 4.1.2.13). Catalysed by fructose-bisphosphate aldolase, class II: MalAC0309_0357, fba (MalAC0309_0876).
  D-Glyceraldehyde 3-phosphate <=> Glycerone phosphate (R01015, EC 5.3.1.1). Catalysed by triosephosphate isomerase (TIM): tpiA (MalAC0309_1472).
  D-Glyceraldehyde 3-phosphate <=> 3-Phospho-D-glyceroyl phosphate. D-Glyceraldehyde 3-phosphate + Orthophosphate + NAD+ <=> 3-Phospho-D-glyceroyl phosphate + NADH + H+ (R01061, EC 1.2.1.12). Catalysed by glyceraldehyde 3-phosphate dehydrogenase (phosphorylating): gapX (MalAC0309_1251), MalAC0309_1470.
  D-Glyceraldehyde 3-phosphate + D-Fructose 6-phosphate <=> D-Erythrose 4-phosphate + D-Xylulose 5-phosphate. D-Fructose 6-phosphate + D-Glyceraldehyde 3-phosphate <=> D-Erythrose 4-phosphate + D-Xylulose 5-phosphate (R01067, EC 2.2.1.1). Catalysed by transketolase: MalAC0309_1480.
  D-Glyceraldehyde 3-phosphate + Sedoheptulose 7-phosphate <=> D-Xylulose 5-phosphate + D-Ribose 5-phosphate. Sedoheptulose 7-phosphate + D-Glyceraldehyde 3-phosphate <=> D-Ribose 5-phosphate + D-Xylulose 5-phosphate (R01641, EC 2.2.1.1). Catalysed by transketolase: MalAC0309_1480.
  D-Ribose 5-phosphate <=> 5-Phospho-alpha-D-ribose 1-diphosphate. ATP + D-Ribose 5-phosphate <=> AMP + 5-Phospho-alpha-D-ribose 1-diphosphate (R01049, EC 2.7.6.1). Catalysed by ribose-phosphate pyrophosphokinase: prs (MalAC0309_0825).
  D-Ribose 5-phosphate <=> D-Ribulose 5-phosphate (R01056, EC 5.3.1.6). Catalysed by ribose 5-phosphate isomerase B: rpiB (MalAC0309_2098).
  D-Glyceraldehyde 3-phosphate + Sedoheptulose 7-phosphate <=> D-Erythrose 4-phosphate + D-Fructose 6-phosphate. Sedoheptulose 7-phosphate + D-Glyceraldehyde 3-phosphate <=> D-Erythrose 4-phosphate + D-Fructose 6-phosphate (R08575, EC 2.2.1.2). Catalysed by transaldolase: MalAC0309_1479.
  D-Fructose 6-phosphate <=> D-Fructose 1,6-bisphosphate. D-Fructose 1,6-bisphosphate + H2O <=> D-Fructose 6-phosphate + Orthophosphate (R00762, EC 3.1.3.11). Catalysed by fructose-1,6-bisphosphatase II: glpX (MalAC0309_0877).
  D-Fructose 6-phosphate <=> D-Fructose 1,6-bisphosphate. Diphosphate + D-Fructose 6-phosphate <=> Orthophosphate + D-Fructose 1,6-bisphosphate (R00764, EC 2.7.1.90). Catalysed by ATP-dependent phosphofructokinase / diphosphate-dependent phosphofructokinase: pfkA.
  L-2-Aminoadipate <=> 2-Oxoadipate. L-2-Aminoadipate + 2-Oxoglutarate <=> 2-Oxoadipate + L-Glutamate (R01939, EC 2.6.1.39). Catalysed by 2-aminoadipate transaminase: MalAC0309_0213.
  2-Oxoadipate <=> Glutaryl-CoA. 2-Oxoadipate + CoA + NAD+ <=> Glutaryl-CoA + CO2 + NADH + H+ (R01933, EC 1.2.1.-). Catalysed by dihydrolipoyl dehydrogenase: MalAC0309_1323.
  Glutaryl-CoA <=> Crotonoyl-CoA. Glutaryl-CoA + Electron-transferring flavoprotein <=> Crotonoyl-CoA + Reduced electron-transferring flavoprotein + CO2 (R02488, EC 1.3.8.6). Catalysed by glutaryl-CoA dehydrogenase: MalAC0309_1253, MalAC0309_2256.
  Indole <=> L-Tryptophan. L-Serine + Indole <=> L-Tryptophan + H2O (R00674, EC 4.2.1.20). Catalysed by tryptophan synthase alpha chain: trpA; tryptophan synthase beta chain: MalAC0309_1432.
  L-Arginine <=> Urea + L-Ornithine. L-Arginine + H2O <=> L-Ornithine + Urea (R00551, EC 3.5.3.1). Catalysed by arginase: MalAC0309_1875.
  Agmatine <=> N-Carbamoylputrescine. Agmatine + H2O <=> N-Carbamoylputrescine + Ammonia (R01416, EC 3.5.3.12). Catalysed by agmatine deiminase: MalAC0309_0681.
  Propanoyl-CoA <=> (S)-Methylmalonyl-CoA. ATP + Propanoyl-CoA + HCO3- <=> ADP + Orthophosphate + (S)-Methylmalonyl-CoA (R01859, EC 6.4.1.3). Catalysed by acetyl-CoA/propionyl-CoA/long-chain acyl-CoA carboxylase, biotin carboxylase, biotin carboxyl carrier protein: MalAC0309_2326; propionyl-CoA/long-chain acyl-CoA carboxylase carboxyl transferase subunit: MalAC0309_2319.
  Prephenate <=> 3-(4-Hydroxyphenyl)pyruvate. Prephenate + NAD+ <=> 3-(4-Hydroxyphenyl)pyruvate + CO2 + NADH + H+ (R01728, EC 1.3.1.12). Catalysed by prephenate dehydrogenase: tyrA (MalAC0309_1172).
  Isocitrate <=> Oxalosuccinate. Isocitrate + NADP+ <=> Oxalosuccinate + NADPH + H+ (R01899, EC 1.1.1.42). Catalysed by isocitrate dehydrogenase: icd (MalAC0309_0577), MalAC0309_2546.
  Oxalosuccinate <=> 2-Oxoglutarate. Oxalosuccinate <=> 2-Oxoglutarate + CO2 (R00268, EC 1.1.1.42). Catalysed by isocitrate dehydrogenase: icd, MalAC0309_2546.
  (S)-Malate <=> Oxaloacetate. (S)-Malate + Quinone <=> Oxaloacetate + Hydroquinone (R00361, EC 1.1.5.4). Catalysed by malate dehydrogenase (quinone): MalAC0309_2446.
  (S)-Malate <=> Fumarate. (S)-Malate <=> Fumarate + H2O (R01082, EC 4.2.1.2). Catalysed by fumarate hydratase, class II: fumC (MalAC0309_0864).
  D-Glucose 1-phosphate <=> alpha-D-Glucose 6-phosphate (R00959, EC 5.4.2.2). Catalysed by phosphoglucomutase: pgm (MalAC0309_0407).
  alpha-D-Glucose 6-phosphate <=> beta-D-Glucose 6-phosphate (R02739, EC 5.3.1.9). Catalysed by glucose-6-phosphate isomerase: pgiA (MalAC0309_1478).
  beta-D-Glucose 6-phosphate <=> D-Glucono-1,5-lactone 6-phosphate. beta-D-Glucose 6-phosphate + NADP+ <=> D-Glucono-1,5-lactone 6-phosphate + NADPH + H+ (R02736, EC 1.1.1.363, 1.1.1.49). Catalysed by glucose-6-phosphate 1-dehydrogenase: zwf (MalAC0309_1267), MalAC0309_1477.
  D-Glucono-1,5-lactone 6-phosphate <=> 6-Phospho-D-gluconate. D-Glucono-1,5-lactone 6-phosphate + H2O <=> 6-Phospho-D-gluconate (R02035, EC 3.1.1.31). Catalysed by 6-phosphogluconolactonase: pgl (MalAC0309_1475).
  6-Phospho-D-gluconate <=> D-Ribulose 5-phosphate. 6-Phospho-D-gluconate + NADP+ <=> D-Ribulose 5-phosphate + CO2 + NADPH + H+ (R01528, EC 1.1.1.44). Catalysed by 6-phosphogluconate dehydrogenase: MalAC0309_0830.
  6-Phospho-D-gluconate <=> D-Ribulose 5-phosphate. 6-Phospho-D-gluconate + NAD+ <=> D-Ribulose 5-phosphate + CO2 + NADH + H+ (R10221, EC 1.1.1.343). Catalysed by 6-phosphogluconate dehydrogenase: MalAC0309_0830.
  beta-D-Glucose 6-phosphate <=> D-Glucono-1,5-lactone 6-phosphate. beta-D-Glucose 6-phosphate + NAD+ <=> D-Glucono-1,5-lactone 6-phosphate + NADH + H+ (R10907, EC 1.1.1.363). Catalysed by glucose-6-phosphate 1-dehydrogenase: zwf, MalAC0309_1477.
  alpha-D-Glucose 6-phosphate <=> beta-D-Fructose 6-phosphate (R02740, EC 5.3.1.9). Catalysed by glucose-6-phosphate isomerase: pgiA.
  alpha-D-Glucose 6-phosphate <=> D-Fructose 6-phosphate (R13199, EC 5.3.1.9). Catalysed by glucose-6-phosphate isomerase: pgiA.
  D-Glucose 1-phosphate <=> D-Glucose 6-phosphate (R08639, EC 5.4.2.2). Catalysed by phosphoglucomutase: pgm.
  D-Glucose 6-phosphate <=> D-Glucose. ATP + D-Glucose <=> ADP + D-Glucose 6-phosphate (R00299, EC 2.7.1.2). Catalysed by glucokinase: MalAC0309_1717; glucokinase: MalAC0309_1279.
  D-Gluconic acid <=> 6-Phospho-D-gluconate. ATP + D-Gluconic acid <=> ADP + 6-Phospho-D-gluconate (R01737, EC 2.7.1.12). Catalysed by gluconokinase: MalAC0309_0831.
  D-Glucose 6-phosphate <=> D-Fructose 6-phosphate (R00771, EC 5.3.1.9). Catalysed by glucose-6-phosphate isomerase: pgiA.
  1D-myo-Inositol 3-phosphate <=> myo-Inositol. 1D-myo-Inositol 3-phosphate + H2O <=> myo-Inositol + Orthophosphate (R01187, EC 3.1.3.25). Catalysed by myo-inositol-1(or 4)-monophosphatase: MalAC0309_2581.
  Starch <=> D-Glucose 1-phosphate. Starch + Orthophosphate <=> Amylose + D-Glucose 1-phosphate (R02111, EC 2.4.1.1). Catalysed by glycogen phosphorylase: glgP (MalAC0309_2016).
  Starch <=> Maltose + Dextrin. Starch <=> Dextrin + Maltose (R02112, EC 3.2.1.1). Catalysed by alpha-amylase: MalAC0309_0574; maltose alpha-D-glucosyltransferase / alpha-amylase: palI (MalAC0309_1500).
  Maltodextrin <=> Maltose. Maltodextrin + H2O <=> Maltose (R11262, EC 3.2.1.1). Catalysed by alpha-amylase: MalAC0309_0574; maltose alpha-D-glucosyltransferase / alpha-amylase: palI.
  L-Homoserine <=> O-Succinyl-L-homoserine. Succinyl-CoA + L-Homoserine <=> CoA + O-Succinyl-L-homoserine (R01777, EC 2.3.1.46). Catalysed by homoserine O-acetyltransferase/O-succinyltransferase: metX (MalAC0309_1890).
  O-Succinyl-L-homoserine <=> Succinate + L-Cystathionine. O-Succinyl-L-homoserine + L-Cysteine <=> L-Cystathionine + Succinate (R03260, EC 2.5.1.48). Catalysed by cystathionine gamma-synthase: MalAC0309_2535.
  Succinate <=> Succinyl-CoA. ATP + Succinate + CoA <=> ADP + Orthophosphate + Succinyl-CoA (R00405, EC 6.2.1.5). Catalysed by succinyl-CoA synthetase alpha subunit: MalAC0309_0562; succinyl-CoA synthetase beta subunit: sucC (MalAC0309_0561).
  Succinate <=> Fumarate. Quinone + Succinate <=> Hydroquinone + Fumarate (R02164, EC 1.3.5.1). Catalysed by succinate dehydrogenase flavoprotein subunit: MalAC0309_0660, sdhA (MalAC0309_2346); succinate dehydrogenase iron-sulfur subunit: sdhB (MalAC0309_2347); succinate dehydrogenase cytochrome b subunit: MalAC0309_2344; succinate dehydrogenase membrane anchor subunit: sdhD (MalAC0309_2345).
  L-Threonine <=> Glycine. L-Threonine <=> Glycine + Acetaldehyde (R00751, EC 4.1.2.48). Catalysed by threonine aldolase: MalAC0309_0088.
  L-Threonine <=> 2-Oxobutanoate. L-Threonine <=> 2-Oxobutanoate + Ammonia (R00996, EC 4.3.1.19). Catalysed by threonine dehydratase: ilvA.
  Penicillin <=> Penicilloic acid. Penicillin + H2O <=> Penicilloic acid (R06363, EC 3.5.2.6). Catalysed by beta-lactamase class A: MalAC0309_0260.
  Fe-coproporphyrin III <=> Coproporphyrin III. Fe-coproporphyrin III + 2 H+ <=> Coproporphyrin III + Fe2+ (R11329, EC 4.99.1.9). Catalysed by protoporphyrin/coproporphyrin ferrochelatase: hemH.
  Aminofructose 6-phosphate <=> Iminoerythrose 4-phosphate. Aminofructose 6-phosphate + D-Ribose 5-phosphate <=> Iminoerythrose 4-phosphate + Sedoheptulose 7-phosphate (R06590, EC 2.2.1.1). Catalysed by transketolase: MalAC0309_1480.
  AMP <=> ADP. ATP + AMP <=> 2 ADP (R00127, EC 2.7.4.3). Catalysed by adenylate kinase: MalAC0309_0513.
  IMP <=> 1-(5'-Phosphoribosyl)-5-formamido-4-imidazolecarboxamide. IMP + H2O <=> 1-(5'-Phosphoribosyl)-5-formamido-4-imidazolecarboxamide (R01127, EC 3.5.4.10). Catalysed by phosphoribosylaminoimidazolecarboxamide formyltransferase / IMP cyclohydrolase: purH (MalAC0309_0571).
  IMP <=> Xanthosine 5'-phosphate. IMP + NAD+ + H2O <=> Xanthosine 5'-phosphate + NADH + H+ (R01130, EC 1.1.1.205). Catalysed by IMP dehydrogenase: MalAC0309_0545, MalAC0309_0547.
  Xanthosine 5'-phosphate <=> Xanthine. Xanthosine 5'-phosphate + Diphosphate <=> Xanthine + 5-Phospho-alpha-D-ribose 1-diphosphate (R02142, EC 2.4.2.8). Catalysed by hypoxanthine phosphoribosyltransferase: hpt (MalAC0309_2677).
  Xanthosine 5'-phosphate <=> Xanthosine. Xanthosine 5'-phosphate + H2O <=> Xanthosine + Orthophosphate (R02719, EC 3.1.3.5). Catalysed by 5'-nucleotidase: MalAC0309_0015; 5'-nucleotidase: MalAC0309_0075.
  Xanthosine <=> Xanthine. Xanthosine + Orthophosphate <=> Xanthine + alpha-D-Ribose 1-phosphate (R02297, EC 2.4.2.1). Catalysed by purine-nucleoside phosphorylase: punA (MalAC0309_2329).
  (S)-Lactate <=> Pyruvate. (S)-Lactate + NAD+ <=> Pyruvate + NADH + H+ (R00703, EC 1.1.1.27). Catalysed by L-lactate dehydrogenase: MalAC0309_1263.
  5-Phosphoribosylamine <=> 5-Phospho-alpha-D-ribose 1-diphosphate. 5-Phosphoribosylamine + Diphosphate + L-Glutamate <=> L-Glutamine + 5-Phospho-alpha-D-ribose 1-diphosphate + H2O (R01072, EC 2.4.2.14). Catalysed by amidophosphoribosyltransferase: purF (MalAC0309_0028).
  L-Leucine <=> 4-Methyl-2-oxopentanoate. L-Leucine + 2-Oxoglutarate <=> 4-Methyl-2-oxopentanoate + L-Glutamate (R01090, EC 2.6.1.42). Catalysed by branched-chain amino acid aminotransferase: MalAC0309_2193.
  Butanoyl-CoA <=> Crotonoyl-CoA. Butanoyl-CoA + FAD <=> FADH2 + Crotonoyl-CoA (R01175, EC 1.3.3.6). Catalysed by acyl-CoA oxidase: acx2.
  alpha-D-Glucose <=> beta-D-Glucose (R01602, EC 5.1.3.3). Catalysed by aldose 1-epimerase: MalAC0309_2441.
  beta-D-Glucose <=> beta-D-Glucose 6-phosphate. ATP + beta-D-Glucose <=> ADP + beta-D-Glucose 6-phosphate (R01600, EC 2.7.1.2). Catalysed by glucokinase: MalAC0309_1717; glucokinase: MalAC0309_1279.
  beta-D-Glucose <=> beta-D-Glucose 6-phosphate. Polyphosphate + beta-D-Glucose <=> Polyphosphate + beta-D-Glucose 6-phosphate (R02187, EC 2.7.1.63). Catalysed by polyphosphate glucokinase: glk (MalAC0309_1582).
  Apo-[acyl-carrier protein] <=> Acyl-carrier protein. CoA + Apo-[acyl-carrier protein] <=> Adenosine 3',5'-bisphosphate + Acyl-carrier protein (R01625, EC 2.7.8.7). Catalysed by holo-[acyl-carrier protein] synthase: acpS (MalAC0309_0528).
  alpha-D-Glucose <=> alpha-D-Glucose 6-phosphate. ATP + alpha-D-Glucose <=> ADP + alpha-D-Glucose 6-phosphate (R01786, EC 2.7.1.2). Catalysed by glucokinase: MalAC0309_1717; glucokinase: MalAC0309_1279.
  alpha-D-Glucose <=> alpha-D-Glucose 6-phosphate. Polyphosphate + alpha-D-Glucose <=> Polyphosphate + alpha-D-Glucose 6-phosphate (R02189, EC 2.7.1.63). Catalysed by polyphosphate glucokinase: glk.
  N-Acetylornithine <=> N-Acetyl-L-glutamate 5-semialdehyde. N-Acetylornithine + 2-Oxoglutarate <=> N-Acetyl-L-glutamate 5-semialdehyde + L-Glutamate (R02283, EC 2.6.1.11). Catalysed by acetylornithine/N-succinyldiaminopimelate aminotransferase: argD (MalAC0309_1145).
  Prunasin <=> Mandelonitrile. Prunasin + H2O <=> Mandelonitrile + D-Glucose (R02558, EC 3.2.1.21). Catalysed by beta-glucosidase: bglC, bglJ.
  Prunasin <=> Amygdalin. Prunasin + D-Glucose <=> Amygdalin + H2O (R02985, EC 3.2.1.21). Catalysed by beta-glucosidase: bglC, bglJ.
  (S)-3-Hydroxybutanoyl-CoA <=> Crotonoyl-CoA. (S)-3-Hydroxybutanoyl-CoA <=> Crotonoyl-CoA + H2O (R03026, EC 4.2.1.150). Catalysed by short-chain-enoyl-CoA hydratase: MalAC0309_0172.
  (S)-2-Methylbutanoyl-CoA <=> 2-Methylbut-2-enoyl-CoA. (S)-2-Methylbutanoyl-CoA + Acceptor <=> 2-Methylbut-2-enoyl-CoA + Reduced acceptor (R03172, EC 1.3.8.5). Catalysed by short-chain 2-methylacyl-CoA dehydrogenase: MalAC0309_2110.
  Links (S)-2-Methylbutanoyl-CoA and CoA. (S)-2-Methylbutanoyl-CoA + Enzyme N6-(dihydrolipoyl)lysine <=> CoA + [Dihydrolipoyllysine-residue (2-methylpropanoyl)transferase] S-(2-methylbutanoyl)dihydrolipoyllysine (R03174, EC 2.3.1.168). Catalysed by 2-oxoisovalerate dehydrogenase E2 component (dihydrolipoyl transacylase): sucB (MalAC0309_0157), MalAC0309_1901.
  5-Phosphoribosylamine <=> 5'-Phosphoribosylglycinamide. ATP + 5-Phosphoribosylamine + Glycine <=> ADP + Orthophosphate + 5'-Phosphoribosylglycinamide (R04144, EC 6.3.4.13). Catalysed by phosphoribosylamine---glycine ligase: purD (MalAC0309_0031).
  5'-Phosphoribosylglycinamide <=> 5'-Phosphoribosyl-N-formylglycinamide. 10-Formyltetrahydrofolate + 5'-Phosphoribosylglycinamide <=> Tetrahydrofolate + 5'-Phosphoribosyl-N-formylglycinamide (R04325, EC 2.1.2.2). Catalysed by phosphoribosylglycinamide formyltransferase 1: purN (MalAC0309_0570).
  5'-Phosphoribosyl-N-formylglycinamide <=> 2-(Formamido)-N1-(5'-phosphoribosyl)acetamidine. ATP + 5'-Phosphoribosyl-N-formylglycinamide + L-Glutamine + H2O <=> ADP + Orthophosphate + 2-(Formamido)-N1-(5'-phosphoribosyl)acetamidine + L-Glutamate (R04463, EC 6.3.5.3). Catalysed by phosphoribosylformylglycinamidine synthase subunit PurS: purS (MalAC0309_0036); phosphoribosylformylglycinamidine synthase subunit PurQ / glutaminase: purQ; phosphoribosylformylglycinamidine synthase subunit PurL: MalAC0309_0041.
  2-(Formamido)-N1-(5'-phosphoribosyl)acetamidine <=> Aminoimidazole ribotide. ATP + 2-(Formamido)-N1-(5'-phosphoribosyl)acetamidine <=> ADP + Orthophosphate + Aminoimidazole ribotide (R04208, EC 6.3.3.1). Catalysed by phosphoribosylformylglycinamidine cyclo-ligase: purM (MalAC0309_0027).
  Aminoimidazole ribotide <=> 5-Carboxyamino-1-(5-phospho-D-ribosyl)imidazole. ATP + Aminoimidazole ribotide + HCO3- <=> ADP + Orthophosphate + 5-Carboxyamino-1-(5-phospho-D-ribosyl)imidazole (R07404, EC 6.3.4.18). Catalysed by 5-(carboxyamino)imidazole ribonucleotide synthase: purK (MalAC0309_2312).
  5-Carboxyamino-1-(5-phospho-D-ribosyl)imidazole <=> 1-(5-Phospho-D-ribosyl)-5-amino-4-imidazolecarboxylate (R07405, EC 5.4.99.18). Catalysed by 5-(carboxyamino)imidazole ribonucleotide mutase: purE (MalAC0309_2311).
  1-(5-Phospho-D-ribosyl)-5-amino-4-imidazolecarboxylate <=> 1-(5'-Phosphoribosyl)-5-amino-4-(N-succinocarboxamide)-imidazole. ATP + 1-(5-Phospho-D-ribosyl)-5-amino-4-imidazolecarboxylate + L-Aspartate <=> ADP + Orthophosphate + 1-(5'-Phosphoribosyl)-5-amino-4-(N-succinocarboxamide)-imidazole (R04591, EC 6.3.2.6). Catalysed by phosphoribosylaminoimidazole-succinocarboxamide synthase: purC (MalAC0309_0032).
  1-(5'-Phosphoribosyl)-5-amino-4-(N-succinocarboxamide)-imidazole <=> 1-(5'-Phosphoribosyl)-5-amino-4-imidazolecarboxamide. 1-(5'-Phosphoribosyl)-5-amino-4-(N-succinocarboxamide)-imidazole <=> Fumarate + 1-(5'-Phosphoribosyl)-5-amino-4-imidazolecarboxamide (R04559, EC 4.3.2.2). Catalysed by adenylosuccinate lyase: purB (MalAC0309_0165).
  1-(5'-Phosphoribosyl)-5-amino-4-imidazolecarboxamide <=> 1-(5'-Phosphoribosyl)-5-formamido-4-imidazolecarboxamide. 10-Formyltetrahydrofolate + 1-(5'-Phosphoribosyl)-5-amino-4-imidazolecarboxamide <=> Tetrahydrofolate + 1-(5'-Phosphoribosyl)-5-formamido-4-imidazolecarboxamide (R04560, EC 2.1.2.3). Catalysed by phosphoribosylaminoimidazolecarboxamide formyltransferase / IMP cyclohydrolase: purH.
  2-Octaprenyl-6-methoxy-1,4-benzoquinone <=> 2-Octaprenyl-3-methyl-6-methoxy-1,4-benzoquinone. 2-Octaprenyl-6-methoxy-1,4-benzoquinone + S-Adenosyl-L-methionine <=> 2-Octaprenyl-3-methyl-6-methoxy-1,4-benzoquinone + S-Adenosyl-L-homocysteine (R04990). Catalysed by demethylmenaquinone methyltransferase / 2-methoxy-6-polyprenyl-1,4-benzoquinol methylase: ubiE.
  Very-long-chain acyl-CoA <=> Very-long-chain alpha-carboxyacyl-CoA. ATP + Very-long-chain acyl-CoA + HCO3- <=> ADP + Orthophosphate + Very-long-chain alpha-carboxyacyl-CoA (R13256, EC 6.4.1.-). Catalysed by acetyl-CoA/propionyl-CoA/long-chain acyl-CoA carboxylase, biotin carboxylase, biotin carboxyl carrier protein: MalAC0309_2326; propionyl-CoA/long-chain acyl-CoA carboxylase carboxyl transferase subunit: MalAC0309_2319.
  UDP-glucose <=> D-Glucose 1-phosphate. UTP + D-Glucose 1-phosphate <=> Diphosphate + UDP-glucose (R00289, EC 2.7.7.9). Catalysed by UTP--glucose-1-phosphate uridylyltransferase: MalAC0309_0699.
  D-Fructose <=> D-Fructose 6-phosphate. ATP + D-Fructose <=> ADP + D-Fructose 6-phosphate (R00760, EC 2.7.1.4). Catalysed by fructokinase: MalAC0309_1766.
  Sucrose <=> D-Fructose. Sucrose + H2O <=> D-Fructose + D-Glucose (R00801, EC 3.2.1.20). Catalysed by alpha-glucosidase: MalAC0309_2575, MalAC0309_2579.
  UDP-glucose <=> alpha,alpha'-Trehalose 6-phosphate. UDP-glucose + alpha-D-Glucose 6-phosphate <=> UDP + alpha,alpha'-Trehalose 6-phosphate (R02737, EC 2.4.1.15). Catalysed by trehalose 6-phosphate synthase: otsA (MalAC0309_2214).
  alpha,alpha'-Trehalose 6-phosphate <=> alpha,alpha-Trehalose. alpha,alpha'-Trehalose 6-phosphate + H2O <=> alpha,alpha-Trehalose + Orthophosphate (R02778, EC 3.1.3.12). Catalysed by trehalose 6-phosphate phosphatase: MalAC0309_2213.
  (S)-3-Methyl-2-oxopentanoic acid + Enzyme N6-(lipoyl)lysine <=> [Dihydrolipoyllysine-residue (2-methylpropanoyl)transferase] S-(2-methylbutanoyl)dihydrolipoyllysine + CO2 (R04225, EC 1.2.4.4). Catalysed by 2-oxoisovalerate dehydrogenase E1 component subunit alpha: pdhA (MalAC0309_0159), pdhA3 (MalAC0309_1903); 2-oxoisovalerate dehydrogenase E1 component subunit beta: MalAC0309_0158, MalAC0309_1902; 2-oxoisovalerate dehydrogenase E1 component: MalAC0309_2385.
  Prephytoene diphosphate <=> all-trans-Phytoene + Diphosphate (R07270, EC 2.5.1.32). Catalysed by 15-cis-phytoene synthase: MalAC0309_0137.
  Enzyme N6-(dihydrolipoyl)lysine + NAD+ <=> Enzyme N6-(lipoyl)lysine + NADH + H+ (R07618, EC 1.8.1.4). Catalysed by dihydrolipoyl dehydrogenase: MalAC0309_1323.

Modules complete in this genome
  Valine/isoleucine biosynthesis, pyruvate => valine / 2-oxobutanoate => isoleucine (M00019)
  Cysteine biosynthesis, serine => cysteine (M00021)
  Riboflavin biosynthesis, plants and bacteria, GTP => riboflavin/FMN/FAD (M00125)
  C10-C20 isoprenoid biosynthesis, bacteria (M00364)
  C10-C20 isoprenoid biosynthesis, archaea (M00365)
  Histidine biosynthesis, PRPP => histidine (M00026)
  Threonine biosynthesis, aspartate => homoserine => threonine (M00018)
  C5 isoprenoid biosynthesis, non-mevalonate pathway (M00096)
  Leucine biosynthesis, 2-oxoisovalerate => 2-oxoisocaproate (M00432)
  dTDP-L-Rha biosynthesis, Glc-1P => dTDP-L-Rha (M00793)
  Ornithine-ammonia cycle (M00978)
